Path2Models BMID000000140512: Naphthalene degradation
Organism: Natrialba magadii (strain ATCC 43099 / DSM 3394 / NCIMB 2190 / MS3)
2 reactions and 2 genes.
The model assigns no subsystems; reactions are grouped by the KEGG pathway of their KEGG reaction, so a group may be only a fragment of its pathway. Arrows are two-way because the pipeline did not curate directions.

- H(+) + NADH(2-) + 1-naphthaldehyde <-> (1-naphthyl)methanol + NAD(+) in the intracellular. 1-hydroxymethylnaphthalene:NAD+ oxidoreductase (EC 1.1.1.1), encoded by NMAG_RS01635 or NMAG_RS18250.
- H(+) + NADH(2-) + 2-naphthaldehyde <-> (2-naphthyl)methanol + NAD(+) in the intracellular. (2-naphthyl)methanol:NAD+ oxidoreductase (EC 1.1.1.1, 1.1.1.90), encoded by NMAG_RS01635 or NMAG_RS18250.

Genes: NMAG_RS01635, NMAG_RS18250